One carbon pool by folate - Listeria monocytogenes 07PF0776 (serotype 4b)
KEGG pathway lmp00670
Organism: Listeria monocytogenes 07PF0776 (serotype 4b) (Prokaryotes > Bacteria > Bacilli > Listeria)
The steps and any description are KEGG's general ones. This genome's genes are matched to them by orthology.
Class: Metabolism > Metabolism of cofactors and vitamins

C1-unit interconversion, prokaryotes (module M00140, complete in this genome)
(1) Tetrahydrofolate <=> 5,10-Methylenetetrahydrofolate. 5,10-Methylenetetrahydrofolate + Glycine + H2O <=> Tetrahydrofolate + L-Serine (R00945, EC 2.1.2.1). Catalysed by glycine hydroxymethyltransferase: glyA (MUO_12680).
(2) 5,10-Methylenetetrahydrofolate <=> 5,10-Methenyltetrahydrofolate. 5,10-Methylenetetrahydrofolate + NADP+ <=> 5,10-Methenyltetrahydrofolate + NADPH (R01220, EC 1.5.1.5). Catalysed by methylenetetrahydrofolate dehydrogenase (NADP+) / methenyltetrahydrofolate cyclohydrolase: MUO_07020.
(3) 5,10-Methenyltetrahydrofolate <=> 10-Formyltetrahydrofolate. 5,10-Methenyltetrahydrofolate + H2O <=> 10-Formyltetrahydrofolate + H+ (R01655, EC 3.5.4.9). Catalysed by methylenetetrahydrofolate dehydrogenase (NADP+) / methenyltetrahydrofolate cyclohydrolase: MUO_07020.
(4) 10-Formyltetrahydrofolate <=> Tetrahydrofolate. Tetrahydrofolate + Formate + ATP <=> ADP + Orthophosphate + 10-Formyltetrahydrofolate (R00943, EC 6.3.4.3). Catalysed by formate--tetrahydrofolate ligase: MUO_09630.

Further reactions
  L-Methionine => S-Adenosyl-L-methionine. Orthophosphate + Diphosphate + S-Adenosyl-L-methionine <=> ATP + L-Methionine + H2O (R00177, EC 2.5.1.6). Catalysed by S-adenosylmethionine synthetase: MUO_08560.
  5-Methyltetrahydrofolate <=> Tetrahydrofolate. 5-Methyltetrahydrofolate + L-Homocysteine <=> Tetrahydrofolate + L-Methionine (R00946, EC 2.1.1.13). Catalysed by methionine synthase / methylenetetrahydrofolate reductase (NADH): MUO_08630.
  Tetrahydrofolate <=> 5,10-Methylenetetrahydrofolate. [Protein]-S8-aminomethyldihydrolipoyllysine + Tetrahydrofolate <=> Dihydrolipoylprotein + 5,10-Methylenetetrahydrofolate + Ammonia (R04125, EC 2.1.2.10). Catalysed by glycine cleavage system T protein (aminomethyltransferase): gcvT (MUO_06960).
  5,10-Methylenetetrahydrofolate <=> Dihydrofolate. dUMP + 5,10-Methylenetetrahydrofolate <=> Dihydrofolate + dTMP (R02101, EC 2.1.1.45). Catalysed by thymidylate synthase: thyA (MUO_09620).
  Dihydrofolate <=> Tetrahydrofolate. Tetrahydrofolate + NAD+ <=> Dihydrofolate + NADH + H+ (R00936, EC 1.5.1.3). Catalysed by dihydrofolate reductase: MUO_09615.
  Dihydrofolate <=> Tetrahydrofolate. Tetrahydrofolate + NADP+ <=> Dihydrofolate + NADPH + H+ (R00939, EC 1.5.1.3). Catalysed by dihydrofolate reductase: MUO_09615.
  5,10-Methylenetetrahydrofolate => 5-Methyltetrahydrofolate. 5-Methyltetrahydrofolate + NAD+ <=> 5,10-Methylenetetrahydrofolate + NADH + H+ (R07168, EC 1.5.1.54). Catalysed by methionine synthase / methylenetetrahydrofolate reductase (NADH): MUO_08630.
  5,10-Methenyltetrahydrofolate => Folinic acid. Folinic acid <=> 5,10-Methenyltetrahydrofolate + H2O (R02300, EC 2.1.2.10). Catalysed by glycine cleavage system T protein (aminomethyltransferase): gcvT.
  Folinic acid => 5,10-Methenyltetrahydrofolate. ATP + Folinic acid + H+ <=> ADP + Orthophosphate + 5,10-Methenyltetrahydrofolate (R02301, EC 6.3.3.2). Catalysed by 5-formyltetrahydrofolate cyclo-ligase: MUO_06900.
  5,10-Methenyltetrahydrofolate => Tetrahydrofolate. 5'-Phosphoribosylglycinamide + 5,10-Methenyltetrahydrofolate + H2O <=> 5'-Phosphoribosyl-N-formylglycinamide + Tetrahydrofolate (R04326, EC 2.1.2.2). Catalysed by phosphoribosylglycinamide formyltransferase 1: MUO_09070.
  10-Formyltetrahydrofolate <=> Tetrahydrofolate. 10-Formyltetrahydrofolate + 5'-Phosphoribosylglycinamide <=> Tetrahydrofolate + 5'-Phosphoribosyl-N-formylglycinamide (R04325, EC 2.1.2.2). Catalysed by phosphoribosylglycinamide formyltransferase 1: MUO_09070.
  10-Formyltetrahydrofolate <=> Tetrahydrofolate. 10-Formyltetrahydrofolate + 1-(5'-Phosphoribosyl)-5-amino-4-imidazolecarboxamide <=> Tetrahydrofolate + 1-(5'-Phosphoribosyl)-5-formamido-4-imidazolecarboxamide (R04560, EC 2.1.2.3). Catalysed by phosphoribosylaminoimidazolecarboxamide formyltransferase / IMP cyclohydrolase: purH (MUO_09065).
  Folate => Tetrahydrofolate. Tetrahydrofolate + 2 NAD+ <=> Folate + 2 NADH + 2 H+ (R00937, EC 1.5.1.3). Catalysed by dihydrofolate reductase: MUO_09615.
  Folate => Tetrahydrofolate. Tetrahydrofolate + 2 NADP+ <=> Folate + 2 NADPH + 2 H+ (R00940, EC 1.5.1.3). Catalysed by dihydrofolate reductase: MUO_09615.
  Folate <=> Dihydrofolate. Dihydrofolate + NAD+ <=> Folate + NADH + H+ (R02235, EC 1.5.1.3). Catalysed by dihydrofolate reductase: MUO_09615.
  Folate <=> Dihydrofolate. Dihydrofolate + NADP+ <=> Folate + NADPH + H+ (R02236, EC 1.5.1.3). Catalysed by dihydrofolate reductase: MUO_09615.

Other genes on the map
  MUO_06965: glycine dehydrogenase subunit 1 [K00282; EC 1.4.4.2]
  MUO_06970: glycine dehydrogenase subunit 2 [K00283; EC 1.4.4.2]
  MUO_05550: dihydrolipoamide dehydrogenase [K00382; EC 1.8.1.4]
  MUO_07075: dihydrolipoamide dehydrogenase [K00382; EC 1.8.1.4]
  MUO_12100: glycine cleavage system protein H [K02437]

Modules complete in this genome
  Tetrahydrofolate biosynthesis, GTP => THF (M00126)
  C1-unit interconversion, prokaryotes (M00140)
  Glycine cleavage system (M00621)
